Pathway: Other glycan degradation - Shewanella baltica BA175
KEGG pathway sbb00511
Organism: Shewanella baltica BA175 (Prokaryotes > Bacteria > other Gammaproteobacteria > Shewanella)
Projected from a reference pathway through KEGG orthologs, so not all of it need apply to this organism.
Class: Metabolism > Glycan biosynthesis and metabolism

Genes
  Sbal175_2931: Beta-N-acetylhexosaminidase [K12373; EC 3.2.1.52]
  Sbal175_3188: Beta-N-acetylhexosaminidase [K12373; EC 3.2.1.52]
